Purine and Pyrimidine Biosynthesis in Lactobacillus florum DSM 22689 JCM 16035
Subsystem of EMBL GEMs Lactobacillus florum DSM 22689 JCM 16035, a genome-scale metabolic model of Lactobacillus florum DSM 22689 JCM 16035. It holds 20 reactions and 13 genes.
The model file names no subsystems; reactions are grouped by the subsystem or pathway that their identifiers have in BiGG, VMH, KEGG or MetaCyc, so a group may be only a fragment of its pathway.

1. Phosphoribosylaminoimidazole carboxylase (mutase rxn) (AIRC3), EC 5.4.99.18
   5-amino-1-(5-phospho-D-ribosyl)imidazole-4-carboxylate <=> 5-phosphoribosyl-5-carboxyaminoimidazole  (cytosol)

2. Aminoimidazole riboside kinase (AIRSK)
   ATP + Aminoimidazole-riboside => ADP + 5-amino-1-(5-phospho-D-ribosyl)imidazole + H+  (cytosol)

3. Phosphoribosylaminoimidazole carboxylase (AIRC2), EC 6.3.4.18
   5-amino-1-(5-phospho-D-ribosyl)imidazole + ATP + Bicarbonate => 5-phosphoribosyl-5-carboxyaminoimidazole + ADP + H+ + Phosphate  (cytosol)
   Genes: WP_056961766.1

4. Aspartate carbamoyltransferase (ASPCT), EC 2.1.3.2
   L-Aspartate + Carbamoyl phosphate => N-Carbamoyl-L-aspartate + H+ + Phosphate  (cytosol)
   Genes: WP_056961316.1

5. Dihydroorotase (DHORTS), EC 3.5.2.3
   (S)-Dihydroorotate + H2O <=> N-Carbamoyl-L-aspartate + H+  (cytosol)
   Genes: WP_056961359.1

6. CTP synthase (glutamine) (CTPS2), EC 6.3.4.2
   ATP + L-Glutamine + H2O + UTP => ADP + CTP + L-Glutamate + 2 H+ + Phosphate  (cytosol)
   Genes: WP_056961879.1

7. Dihydoorotic acid dehydrogenase  irreversible (DHORDi), EC 1.3.99.11
   (S)-Dihydroorotate + O2 => Hydrogen peroxide + Orotate  (cytosol)
   Genes: WP_054689933.1

8. Orotate phosphoribosyltransferase (ORPT), EC 2.4.2.10
   Orotidine 5'-phosphate + Diphosphate <=> Orotate + 5-Phospho-alpha-D-ribose 1-diphosphate  (cytosol)
   Genes: WP_054690332.1

9. Orotidine-5'-phosphate decarboxylase (OMPDC), EC 4.1.1.23
   H+ + Orotidine 5'-phosphate => CO2 + UMP  (cytosol)
   Genes: WP_035421622.1

10. Phosphoribosylaminoimidazolesuccinocarboxamide synthase (PRASCSi), EC 6.3.2.6
   5-amino-1-(5-phospho-D-ribosyl)imidazole-4-carboxylate + L-Aspartate + ATP => (S)-2-[5-Amino-1-(5-phospho-D-ribosyl)imidazole-4-carboxamido]succinate + ADP + H+ + Phosphate  (cytosol)

11. Adenylosuccinate lyase (ADSL2r), EC 4.3.2.2
   (S)-2-[5-Amino-1-(5-phospho-D-ribosyl)imidazole-4-carboxamido]succinate <=> 5-Amino-1-(5-Phospho-D-ribosyl)imidazole-4-carboxamide + Fumarate  (cytosol)
   Genes: WP_082619193.1

12. Phosphoribosylaminoimidazolecarboxamide formyltransferase (AICART), EC 2.1.2.3
   10-Formyltetrahydrofolate + 5-Amino-1-(5-Phospho-D-ribosyl)imidazole-4-carboxamide <=> 5-Formamido-1-(5-phospho-D-ribosyl)imidazole-4-carboxamide + 5,6,7,8-Tetrahydrofolate  (cytosol)

13. IMP cyclohydrolase (IMPC), EC 3.5.4.10
   H2O + IMP <=> 5-Formamido-1-(5-phospho-D-ribosyl)imidazole-4-carboxamide  (cytosol)

14. Adenylsuccinate lyase (ADSL1r), EC 4.3.2.2
   N6-(1,2-Dicarboxyethyl)-AMP <=> AMP + Fumarate  (cytosol)
   Genes: WP_082619193.1

15. Fumarate dependent DHORD (DHORDfum), EC 1.3.98.1
   (S)-Dihydroorotate + Fumarate => Orotate + Succinate  (cytosol)
   Genes: WP_054689933.1

16. Adenylosuccinate synthase (ADSS), EC 6.3.4.4
   L-Aspartate + GTP + IMP => N6-(1,2-Dicarboxyethyl)-AMP + GDP + 2 H+ + Phosphate  (cytosol)
   Genes: WP_056961398.1

17. Guanylate kinase  GMPdATP (GK2), EC 2.7.4.8
   DATP + GMP <=> DADP + GDP  (cytosol)
   Genes: WP_009166796.1

18. GMP reductase (GMPR), EC 1.7.1.7
   GMP + 2 H+ + Nicotinamide adenine dinucleotide phosphate - reduced => IMP + Nicotinamide adenine dinucleotide phosphate + Ammonium  (cytosol)
   Genes: WP_035421859.1

19. IMP dehydrogenase (IMPD), EC 1.1.1.205
   H2O + IMP + Nicotinamide adenine dinucleotide => H+ + Nicotinamide adenine dinucleotide - reduced + Xanthosine 5'-phosphate  (cytosol)
   Genes: WP_009166969.1

20. GMP synthase (GMPS2), EC 6.3.5.2
   ATP + L-Glutamine + H2O + Xanthosine 5'-phosphate => AMP + L-Glutamate + GMP + 2 H+ + Diphosphate  (cytosol)
   Genes: WP_040473216.1

Genes: WP_082619193.1, WP_056961398.1, WP_056961766.1, WP_056961316.1, WP_056961879.1, WP_054689933.1, WP_056961359.1, WP_009166796.1, WP_035421859.1, WP_040473216.1, WP_009166969.1, WP_035421622.1, WP_054690332.1